BY (cumbof/muODE): menaquinol-13 biosynthesis
Organism: an organism or community that the file does not name
3 reactions and 1 gene.

1. rxn04674 (rxn04674_c0), EC 2.1.1.163
   S-Adenosyl-L-methionine + Demethylphylloquinone -> H+ + S-Adenosyl-homocysteine + Vitamin K1  (cytosol)
   Genes: CM170637_1_2340

2. S-adenosylmethione:2-demthylmenaquinole methyltransferase (menaquinone 8) (rxn08130_c0), EC 2.1.1.163
   S-Adenosyl-L-methionine + 2-Demethylmenaquinol 8 -> H+ + S-Adenosyl-homocysteine + Menaquinol 8  (cytosol)
   Genes: CM170637_1_2340

3. RXN-9220 (rxn25456_c0), EC 2.1.1.163
   S-Adenosyl-L-methionine + 2-[(2E,6E,10E,14E,18E)-3,7,11,15,19,23-hexamethyltetracosa-2,6,10,14,18,22-hexaen-1-yl]naphthalene-1,4-diol -> H+ + S-Adenosyl-homocysteine + Menaquinol6  (cytosol)
   Genes: CM170637_1_2340